Transport [c, g] in Saccharomyces cerevisiae S288C
Subsystem of RBA model of The Consensus Genome-Scale Metabolic Model of Yeast (SchubertP/DeleteriousGenes), a genome-scale metabolic model of Saccharomyces cerevisiae S288C. It holds 17 reactions and 5 genes.

reaction | equation | compartment | EC | gene rule | PMID
GDPMANNtg: GDP-mannose antiport | GDP-alpha-D-mannose [cytoplasm] + GMP [Golgi] => GDP-alpha-D-mannose [Golgi] + GMP [cytoplasm] + fwd efficiency GDPMANNtg_enzyme [cytoplasm] | several | - | VRG4 [YGL225W] | 9395539
tx_gdpmann_c2g: GDP-alpha-D-mannose transport | GDP-alpha-D-mannose [cytoplasm] + rev efficiency tx_gdpmann_c2g_enzyme [cytoplasm] <=> GDP-alpha-D-mannose [Golgi] + fwd efficiency tx_gdpmann_c2g_enzyme [cytoplasm] | several | - | VRG4 [YGL225W] | -
GDPtg: GDP transport | GDP [Golgi] <=> GDP [cytoplasm] | several | - | - | -
H2Otg: water diffusion | H2O [cytoplasm] <=> H2O [Golgi] | several | - | - | -
Htg: H+ diffusion | H+ [cytoplasm] <=> H+ [Golgi] | several | - | - | -
PItg: phosphate transport | phosphate [cytoplasm] <=> phosphate [Golgi] | several | - | - | -
UDPGALt2g: UDPgalactose transport | UDP-D-galactose [cytoplasm] => UDP-D-galactose [Golgi] + fwd efficiency UDPGALt2g_enzyme [cytoplasm] | several | - | HUT1 [YPL244C] | 11284009
UDPtg: UDP transport | UDP [cytoplasm] <=> UDP [Golgi] | several | - | - | -
r_4238: Calcium-transporting ATPase 2 (EC 3.6.3.8) (Golgi Ca(2+)-ATPase) | H2O [Golgi] + Ca(2+) [cytoplasm] + ATP [Golgi] => H+ [Golgi] + phosphate [Golgi] + Ca(2+) [Golgi] + ADP [Golgi] + fwd efficiency r_4238_enzyme [cytoplasm] | several | 3.6.3.8 | PMR1 [YGL167C] | -
r_4334: Copper-transporting ATPase (EC 3.6.3.54) (Cu(2+)-ATPase) | ATP [cytoplasm] + H2O [cytoplasm] + Cu2(+) [cytoplasm] => ADP [cytoplasm] + H+ [cytoplasm] + phosphate [cytoplasm] + Cu2(+) [Golgi] + fwd efficiency r_4334_enzyme [cytoplasm] | several | 3.6.3.54 | CCC2 [YDR270W] | -
tx_cer_bb_mf_g2c: ceramide transport | ceramide backbone [Golgi] => ceramide backbone [cytoplasm] | several | - | - | -
tx_cl_g2c: Anion/proton exchange transporter GEF1 (CLC protein GEF1) (ClC-A) (ClC-Y1) (Voltage-gated chloride channel) [Cleaved into: GEF1 N-terminal; GEF1 C-terminal] | chloride [Golgi] + rev efficiency tx_cl_g2c_enzyme [cytoplasm] <=> chloride [cytoplasm] + fwd efficiency tx_cl_g2c_enzyme [cytoplasm] | several | - | GEF1 [YJR040W] | -
tx_ipc_bb_mf_g2c: inositol-P-ceramide transport | inositol-P-ceramide backbone [Golgi] => inositol-P-ceramide backbone [cytoplasm] | several | - | - | -
tx_ipmipc_bb_mf_g2c: inositol phosphomannosylinositol phosphoceramide transport | inositol phosphomannosylinositol phosphoceramide backbone [Golgi] => inositol phosphomannosylinositol phosphoceramide backbone [cytoplasm] | several | - | - | -
tx_mipc_bb_mf_g2c: mannosylinositol phosphorylceramide transport | mannosylinositol phosphorylceramide backbone [Golgi] => mannosylinositol phosphorylceramide backbone [cytoplasm] | several | - | - | -
tx_uacgam_c2g: UDP-N-acetyl-alpha-D-glucosamine transport | UDP-N-acetyl-alpha-D-glucosamine [cytoplasm] <=> UDP-N-acetyl-alpha-D-glucosamine [Golgi] | several | - | - | -
tx_ump_c2g: UMP transport | UMP [cytoplasm] <=> UMP [Golgi] | several | - | - | -

Genes: VRG4, HUT1, PMR1, CCC2, GEF1